AGORA2 Streptococcus mutans DSM 20523: Tyrosine metabolism
Organism: Streptococcus mutans DSM 20523
5 reactions and 12 genes.

1. 3, 4-Dihydroxyphenylethyleneglycol:NAD+ Oxidoreductase (34DHOXPEGOX), EC 1.1.1.1
   3,4-Dihydroxymandelaldehyde + proton + Nicotinamide adenine dinucleotide - reduced <=> 3,4-Dihydroxyphenylethyleneglycol + Nicotinamide adenine dinucleotide  (cytosol)
   Genes: B093_RS0107775 or B093_RS0106490
   Rhea 31150; KEGG R04880; MetaNetX MNXR94833

2. prephenate dehydrogenase (PPND), EC 1.3.1.12
   Nicotinamide adenine dinucleotide + Prephenate => 3-(4-hydroxyphenyl)pyruvate + Carbon dioxide + Nicotinamide adenine dinucleotide - reduced  (cytosol)
   Genes: 1123310.3.90_15.peg
   MetaNetX MNXR4402

3. Tyrosine Transaminase (TYRTA), EC 2.6.1.1, 2.6.1.5, 2.6.1.57, 2.6.1.9
   2-Oxoglutarate + L-tyrosine <=> 3-(4-hydroxyphenyl)pyruvate + L-glutamate  (cytosol)
   Genes: 1123310.3.1175_20.peg or 1123310.3.1210_21.peg or 1123310.3.1692_18.peg or 1123310.3.59_21.peg
   KEGG R00734; MetaNetX MNXR105000

4. PrephenateNADP+ oxidoreductase(decarboxylating) (PPND2), EC 1.3.1.13
   Nicotinamide adenine dinucleotide phosphate + Prephenate => 3-(4-hydroxyphenyl)pyruvate + Carbon dioxide + Nicotinamide adenine dinucleotide phosphate - reduced  (cytosol)
   Genes: I6L88_RS05315 [WP_002267653.1] or B093_RS0100445
   MetaNetX MNXR4403

5. ATP:[protein]-L-tyrosine O-phosphotransferase (receptor-type) (PTPT)
   ATP + proton + Protein tyrosine <=> Protein Tyrosine Phosphate + ADP  (cytosol)
   Genes: I6L88_RS04310 [WP_002280280.1] or I6L88_RS01990 [WP_002273067.1] or I6L88_RS00350 [WP_002280233.1]

Genes: B093_RS0107775, B093_RS0106490, 1123310.3.90_15.peg, I6L88_RS05315, B093_RS0100445, I6L88_RS04310, I6L88_RS01990, I6L88_RS00350, 1123310.3.1175_20.peg, 1123310.3.1210_21.peg, 1123310.3.1692_18.peg, 1123310.3.59_21.peg